One subsystem of AGORA2 Helicobacter pylori HUP B14, a genome-scale metabolic model of Helicobacter pylori HUP B14, version 2.01: 15 reactions and 16 genes.
Reactions are grouped by the subsystem they have in other AGORA2 strains.

- Citrate ⇌ cis-Aconitate + H2O in the cytoplasm. aconitase (half-reaction A, Citrate hydro-lyase) (EC 4.2.1.3), encoded by HPB14_RS02785. MetaNetX MNXR443.
- cis-Aconitate + H2O ⇌ Isocitrate in the cytoplasm. aconitase (half-reaction B, Isocitrate hydro-lyase) (EC 4.2.1.3), encoded by HPB14_RS02785. MetaNetX MNXR30609.
- Isocitrate + NADP+ → 2-Oxoglutarate + CO2 + NADPH in the cytoplasm. Isocitrate Dehydrogenase (NADP) (EC 1.1.1.42), encoded by 1163743.3.29_7.peg.
- CO2 + Reduced ferredoxin + Succinyl-CoA ⇌ 2-Oxoglutarate + CoA + Oxidized ferredoxin + H+ in the cytoplasm. 2-oxoglutarate synthase (rev) (EC 1.2.7.3), encoded by 1163743.3.766_15.peg or 1163743.3.767_14.peg or 1163743.3.768_16.peg. MetaNetX MNXR84838.
- Citrate + CoA + H+ ⇌ Acetyl-CoA + H2O + Oxaloacetate in the cytoplasm. Oxaloacetate synthase, reversible (EC 2.3.3.1, 2.3.3.3, 4.1.3.7), encoded by 1163743.3.28.peg. MetaNetX MNXR1298.
- FAD + L-malate ⇌ FADH2 + Oxaloacetate in the cytoplasm. (S)-Malate:FAD oxidoreductase (EC 1.1.5.4), encoded by HPB14_RS00435 or WP_000061414.1. MetaNetX MNXR82305.
- ITP(3-) + Oxaloacetate → CO2 + IDP(3-) + Phosphoenolpyruvate in the cytoplasm. ITP oxaloacetate carboxy lyase adding ITP phosphoenolpyruvate forming, irreversible, encoded by HPB14_RS02470.
- FADH2 + Ubiquinone-8 ⇌ FAD + Ubiquinol-8 in the cytoplasm. succinate dehyrdogenase (EC 1.3.99.1), encoded by HPB14_RS00945 and HPB14_RS00940. MetaNetX MNXR84240.
- Fumarate + Menaquinol 8 → Menaquinone 8 + Succinate in the cytoplasm. fumarate reductase (EC 1.3.99.1), encoded by 1163743.3.198_22.peg or 1163743.3.199_25.peg. MetaNetX MNXR26704.
- L-malate + Menaquinone 8 → Menaquinol 8 + Oxaloacetate in the cytoplasm. Malate dehydrogenase (menaquinone 8 as acceptor) (EC 1.1.5.4), encoded by 1163743.3.90_40.peg. MetaNetX MNXR26688.
- FAD + Succinate ⇌ FADH2 + Fumarate in the cytoplasm. succinate dehydrogenase (EC 1.3.5.2), encoded by (unknown gene and HPB14_RS00945 and HPB14_RS00940) or WP_000705971.1. MetaNetX MNXR82874.
- 2-Demethylmenaquinol 8 + Fumarate → 2-Demethylmenaquinone 8 + Succinate in the cytoplasm. fumarate reductase (EC 1.3.99.1), encoded by 1163743.3.198_22.peg or 1163743.3.199_25.peg. MetaNetX MNXR69006.
- Fumarate + Ubiquinol-8 → Ubiquinone-8 + Succinate in the cytoplasm. fumarate reductase (EC 1.3.99.1), no gene assigned.
- Fumarate + H2O ⇌ L-malate in the cytoplasm. Fumarase (EC 4.2.1.2), encoded by 1163743.3.1300_36.peg. Rhea 12463; KEGG R01082; MetaNetX MNXR99705.
- L-malate + Ubiquinone-8 → Oxaloacetate + Ubiquinol-8 in the cytoplasm. Malate dehydrogenase (ubiquinone 8 as acceptor) (EC 1.1.5.4), encoded by 1163743.3.90_40.peg. MetaNetX MNXR69427.

Subsystem: Citric acid cycle